Path2Models BMID000000142703: Nitrogen metabolism
Organism: Psychroflexus torquis (strain ATCC 700755 / ACAM 623)
7 reactions and 11 genes.
The model assigns no subsystems; reactions are grouped by the KEGG pathway of their KEGG reaction, so a group may be only a fragment of its pathway. Arrows are two-way because the pipeline did not curate directions.

reaction | equation | compartment | EC | gene rule | PMID
MNXR32767_i: L-Glutamate:ammonia ligase (ADP-forming) | H(+) + L-glutamine zwitterion + ADP + phosphate <-> NH4(+) + ATP + L-glutamate | intracellular | 6.3.1.2 | P700755_002895 or P700755_000591 | -
MNXR31609_i: L-Glutamate:NADP+ oxidoreductase (transaminating) | H(+) + 2-oxoglutarate + L-glutamine zwitterion + NADPH <-> NADP(+) + 2 L-glutamate | intracellular | 1.4.1.13 | P700755_002921 or P700755_002922 or P700755_000395 or P700755_001981 or P700755_002698 or P700755_000047 | -
MNXR31608_i: L-glutamate:NAD+ oxidoreductase (transaminating) | H(+) + NADH(2-) + 2-oxoglutarate + L-glutamine zwitterion <-> NAD(+) + 2 L-glutamate | intracellular | 1.4.1.14 | P700755_002921 or P700755_002922 or P700755_000395 or P700755_001981 or P700755_002698 or P700755_000047 | -
MNXR33333_i: L-Glutamate:NADP+ oxidoreductase (deaminating) | H2O + NADP(+) + L-glutamate <-> H(+) + NH4(+) + 2-oxoglutarate + NADPH | intracellular | 1.4.1.13, 1.4.1.2, 1.4.1.3, 1.4.1.4 | P700755_001981 or P700755_000395 or P700755_002698 or P700755_002921 or P700755_002922 | -
MNXR32818_i: L-glutamate:NAD+ oxidoreductase (deaminating) | H2O + NAD(+) + L-glutamate <-> H(+) + NADH(2-) + NH4(+) + 2-oxoglutarate | intracellular | 1.4.1.2, 1.4.1.3, 1.4.1.4 | P700755_001981 or P700755_000395 or P700755_002698 or P700755_002921 or P700755_002922 | -
MNXR59403_i: nitrogen:ferricytochrome-c oxidoreductase (N2O-forming) | H2O + 2 ferricytochrome c + dinitrogen <-> 2 H(+) + 2 ferrocytochrome c + dinitrogen oxide | intracellular | 1.7.2.4 | P700755_000691 | -
MNXR2856_i: carbonate hydro-lyase (carbon-dioxide-forming) | H(+) + bicarbonate <-> CO(2) + H2O | intracellular | 1.6.5.4, 4.2.1.1 | P700755_000335 or P700755_001704 | -

Genes: P700755_002921, P700755_002922, P700755_000395, P700755_001981, P700755_002698, P700755_000047, P700755_002895, P700755_000591, P700755_000691, P700755_000335, P700755_001704